One subsystem of AGORA2 Escherichia coli KTE115, a genome-scale metabolic model of Escherichia coli KTE115, version 2.01: 23 reactions and 22 genes.

1. Carbamoyl-Phosphate Synthase (Glutamine-Hydrolysing), EC 6.3.5.5
   2 ATP + L-glutamine + H2O + Bicarbonate => 2 ADP + Carbamoyl phosphate + L-glutamate + 2 H+ + phosphate  (cytosol)
   Genes: 1182707.3.4800_4.peg or 1182707.3.4801_1.peg
   Rhea 18636; KEGG R00575; MetaNetX MNXR96485

2. aspartate carbamoyltransferase, EC 2.1.3.2
   L-aspartate + Carbamoyl phosphate => N-Carbamoyl-L-aspartate + H+ + phosphate  (cytosol)
   Genes: 1182707.3.4603_5.peg
   Rhea 20016; KEGG R01397; MetaNetX MNXR96080

3. Dihydroorotase, EC 3.5.2.3
   (S)-dihydroorotate + H2O <=> N-Carbamoyl-L-aspartate + H+  (cytosol)
   Genes: 1182707.3.1128_6.peg
   Rhea 24299; KEGG R01993; MetaNetX MNXR97428

4. CTP Synthase (Glutamine), EC 6.3.4.2
   ATP + L-glutamine + H2O + UTP => ADP + CTP + L-glutamate + 2 H+ + phosphate  (cytosol)
   Genes: 1182707.3.2988_19.peg
   Rhea 26429; KEGG R00573; MetaNetX MNXR96945

5. dihydoorotic acid dehydrogenase (quinone8), EC 1.3.5.2
   (S)-dihydroorotate + Ubiquinone-8 => Orotate + Ubiquinol-8  (cytosol)
   Genes: 1182707.3.1015_7.peg
   MetaNetX MNXR68704

6. Orotidine-5-phosphate pyrophosphate phosphoribosyltransferase, EC 2.4.2.10
   Orotate + 5-Phospho-alpha-D-ribose 1-diphosphate => Orotidine 5-phosphate + Diphosphate  (cytosol)
   Genes: 1182707.3.3953_13.peg
   MetaNetX MNXR69599

7. Orotidine-5-Phosphate Decarboxylase, EC 4.1.1.23
   H+ + Orotidine 5-phosphate => CO2 + UMP  (cytosol)
   Genes: 1182707.3.1353_14.peg
   Rhea 11599; KEGG R00965; MetaNetX MNXR102190

8. dihydroorotic acid (menaquinone-8), EC 1.3.5.2
   (S)-dihydroorotate + Menaquinone 8 => Menaquinol 8 + Orotate  (cytosol)
   Genes: 1182707.3.1015_7.peg
   MetaNetX MNXR26702

9. Uridine Kinase (ATP:Uridine), EC 2.7.1.213, 2.7.1.48
   ATP + Uridine => ADP + H+ + UMP  (cytosol)
   Genes: A1Y1_RS12760 or WP_001295424.1 or (A1Y1_RS09340 or WP_001551571.1)
   KEGG R00964; MetaNetX MNXR105162

10. cytidine kinase (dCTP:Cytidine), EC 2.7.1.48
   Cytidine + dCTP => CMP + dCDP + H+  (cytosol)
   Genes: A1Y1_RS12760 or (WP_001551571.1 or A1Y1_RS09340)
   MetaNetX MNXR73903

11. cytidine kinase (dUTP:Cytidine), EC 2.7.1.48
   Cytidine + dUTP => CMP + dUDP + H+  (cytosol)
   Genes: A1Y1_RS12760 or (WP_001551571.1 or A1Y1_RS09340)
   MetaNetX MNXR73904

12. cytidine kinase (dATP:Cytidine), EC 2.7.1.48
   Cytidine + dATP => CMP + dADP + H+  (cytosol)
   Genes: A1Y1_RS12760 or (WP_001551571.1 or A1Y1_RS09340)
   MetaNetX MNXR59265

13. cytidine kinase (dGTP:Cytidine), EC 2.7.1.48
   Cytidine + dGTP => CMP + dGDP + H+  (cytosol)
   Genes: A1Y1_RS12760 or (A1Y1_RS09340 or WP_001551571.1)
   MetaNetX MNXR73843

14. cytidine kinase (dTTP:Cytidine), EC 2.7.1.48
   Cytidine + dTTP => CMP + dTDP + H+  (cytosol)
   Genes: A1Y1_RS12760 or (WP_001551571.1 or A1Y1_RS09340)
   MetaNetX MNXR73844

15. uridine kinase (GTP:Uridine), EC 2.7.1.48
   GTP + Uridine => GDP + H+ + UMP  (cytosol)
   Genes: A1Y1_RS12760 or WP_001295424.1 or (A1Y1_RS09340 or WP_001551571.1)
   KEGG R00968; MetaNetX MNXR105163

16. uridine kinase (ITP:Uridine), EC 2.7.1.48
   ITP(3-) + Uridine => H+ + IDP(3-) + UMP  (cytosol)
   Genes: A1Y1_RS12760 or WP_001295424.1 or (A1Y1_RS09340 or WP_001551571.1)
   KEGG R00970; MetaNetX MNXR105164

17. uridine kinase (UTP:Uridine), EC 2.7.1.48
   Uridine + UTP => H+ + UDP + UMP  (cytosol)
   Genes: A1Y1_RS12760 or (WP_001551571.1 or A1Y1_RS09340)
   MetaNetX MNXR73712

18. uridine kinase (dCTP:Uridine), EC 2.7.1.48
   dCTP + Uridine => dCDP + H+ + UMP  (cytosol)
   Genes: A1Y1_RS12760 or (A1Y1_RS09340 or WP_001551571.1)
   MetaNetX MNXR73895

19. uridine kinase (dUTP:Uridine), EC 2.7.1.48
   dUTP + Uridine => dUDP + H+ + UMP  (cytosol)
   Genes: A1Y1_RS12760 or (A1Y1_RS09340 or WP_001551571.1)
   MetaNetX MNXR73896

20. uridine kinase (dATP:Uridine), EC 2.7.1.48
   dATP + Uridine => dADP + H+ + UMP  (cytosol)
   Genes: A1Y1_RS12760 or (A1Y1_RS09340 or WP_001551571.1)
   MetaNetX MNXR59266

21. uridine kinase (dGTP:Uridine), EC 2.7.1.48
   dGTP + Uridine => dGDP + H+ + UMP  (cytosol)
   Genes: A1Y1_RS12760 or (A1Y1_RS09340 or WP_001551571.1)
   MetaNetX MNXR73814

22. uridine kinase (dTTP:Uridine), EC 2.7.1.48
   dTTP + Uridine => dTDP + H+ + UMP  (cytosol)
   Genes: A1Y1_RS12760 or (WP_001551571.1 or A1Y1_RS09340)
   MetaNetX MNXR73845

23. yUMP synthetase, EC 4.2.1.70
   alpha-D-Ribose 5-phosphate + uracil <=> H2O + Pseudouridine 5-phosphate  (cytosol)
   Genes: (A1Y1_RS07265 and A1Y1_RS11500) or (A1Y1_RS17230 and A1Y1_RS17810 and (A1Y1_RS10240 or WP_000079112.1) and A1Y1_RS00705 and (WP_000846342.1 or A1Y1_RS18055) and A1Y1_RS12215)
   MetaNetX MNXR70083

Subsystem: Pyrimidine synthesis